Ubiquinone and other terpenoid-quinone biosynthesis in Ruminococcus sp. CAG:177
Subsystem of 1262952.0 (lanl/friendlyNets), a genome-scale metabolic model of Ruminococcus sp. CAG:177. It holds 11 reactions and 1 gene.
The model file names no subsystems; reactions are grouped by the subsystem or pathway that their identifiers have in BiGG, VMH, KEGG or MetaCyc, so a group may be only a fragment of its pathway.

1. L-Tyrosine:2-oxoglutarate aminotransferase, EC 2.6.1.1, 2.6.1.5, 2.6.1.57
   2-Oxoglutarate + L-Tyrosine ⇌ L-Glutamate + p-hydroxyphenylpyruvate  (cytosol)
   Genes: CDB42853.1

2. chorismate pyruvate-lyase (4-hydroxybenzoate-forming), EC 4.1.3.40
   Chorismate → 4-Hydroxybenzoate + Pyruvate  (cytosol)

3. all-trans-octaprenyl-diphosphate:4-hydroxybenzoate 3-octaprenyltransferase, EC 2.5.1.-, 2.5.1.39
   4-Hydroxybenzoate + Farnesylfarnesylgeraniol → 3-Octaprenyl-4-hydroxybenzoate + PPi + H+  (cytosol)

4. Chorismate hydroxymutase, EC 5.4.4.2, 5.4.99.6
   Chorismate → Isochorismate  (cytosol)

5. 2-succinyl-5-enolpyruvyl-6-hydroxy-3-cyclohexene-1-carboxylate synthase, EC 2.2.1.9
   Isochorismate + 2-Oxoglutarate + H+ → CO2 + 2-Succinyl-5-enolpyruvyl-6-hydroxy-3-cyclohexene-1-carboxylate  (cytosol)

6. 2-succinyl-6-hydroxy-2,4-cyclohexadiene-1-carboxylate synthase, EC 4.2.99.20
   2-Succinyl-5-enolpyruvyl-6-hydroxy-3-cyclohexene-1-carboxylate → SHCHC + Pyruvate  (cytosol)

7. (1R,6R)-6-hydroxy-2-succinylcyclohexa-2,4-diene-1-carboxylate hydrolyase (2-succinylbenzoate-forming), EC 4.2.1.113
   SHCHC → H2O + Succinylbenzoate  (cytosol)

8. O-Succinylbenzoate:CoA ligase (AMP-forming), EC 6.2.1.26
   Succinylbenzoate + ATP + CoA → PPi + AMP + H+ + Succinylbenzoyl-CoA  (cytosol)

9. rxn03396, EC 1.14.13.-
   2-Octaprenyl-6-methoxyphenol + NADPH + O2 → H2O + NADP + H+ + 2-Octaprenyl-6-methoxy-1,4-benzoquinone  (cytosol)

10. rxn03397_c0, EC 2.1.1.201
   2-Octaprenyl-6-methoxy-1,4-benzoquinone + S-Adenosyl-L-methionine → 2-Octaprenyl-3-methyl-6-methoxy-1,4-benzoquinone + S-Adenosyl-homocysteine + H+  (cytosol)

11. 2-Octaprenyl-3-methyl-6-methoxy-1,4-benzoquinone ,NADPH2:oxygen oxidoreductase, EC 1.14.13.-
   NADPH + O2 + H+ + 2-Octaprenyl-3-methyl-6-methoxy-1,4-benzoquinone → 2-Octaprenyl-3-methyl-5-hydroxy-6-methoxy-1,4-benzoquinone + H2O + NADP  (cytosol)